bja00051 in an organism or community that the file does not name
Subsystem of iYY1101 (diCenzo-Lab/011_2023_Soybean_FBA), a genome-scale metabolic model of an organism or community that the file does not name. It holds 7 reactions and 3 genes.

- ATP + L-Fucose <=> H+ + ADP + L-Fucose 1-phosphate in the cytoplasm. ATP:6-deoxy-L-galactose 1-phosphotransferase (EC 2.7.1.52), no gene assigned.
- H+ + GTP + L-Fucose 1-phosphate <=> Diphosphate + GDP-L-fucose in the cytoplasm. GTP:beta-L-fucose-1-phosphate guanylyltransferase (EC 2.7.7.30), no gene assigned.
- alpha-D-Glucose <=> D-Fructose in the cytoplasm. alpha-D-Glucose aldose-ketose-isomerase (EC 5.3.1.5), encoded by blr1120.
- ATP + D-Fructose => ADP + beta-D-Fructose 6-phosphat in the cytoplasm. ATP:D-fructose 6-phosphotransferase (EC 2.7.1.4), encoded by blr3227.
- ATP + Protein histidine => H+ + ADP + Protein N(pi)-phospho-L-histidine in the cytoplasm. ATP:protein-L-histidine N(pi)-phosphotransferase (EC 2.7.13.1), no gene assigned.
- Protein N(pi)-phospho-L-histidine + D-Mannose <=> Protein histidine + D-Mannose 6-phosphate in the cytoplasm. Protein-N(pai)-phosphohistidine:sugar N(pai)-phosphotransferase (EC 2.7.1.69), no gene assigned.
- D-Mannose 6-phosphate <=> D-Mannose 1-phosphate in the cytoplasm. D-Mannose 6-phosphate 1,6-phosphomutase (EC 5.4.2.8), encoded by bll8126.

Genes: blr3227, bll8126, blr1120